iFF708 (Sophlechim/Modelagem-in-silico-de-plataformas-microbianas-em-escala-gen-mica): Nicotinic acid synthesis from TRP
Organism: Saccharomyces cerevisiae S288C
13 reactions and 9 genes.

- ATP_C10H16N5O13P3 + nicotinamide mononucleotide_C11H15N2O8P → diphosphate_H4O7P2 + NAD(+)_C21H27N7O14P2 in the mitochondrion. Nicotinamide-nucleotide adenylyltransferase 1 (EC 2.7.7.1), encoded by NMA1.
- ATP_C10H16N5O13P3 + NAD(+)_C21H27N7O14P2 → ADP_C10H15N5O10P2 + NADP(+)_C21H28N7O17P3 in the mitochondrion. NADH kinase POS5, mitochondrial (EC 2.7.1.86), encoded by POS5.
- NADP(+)_C21H28N7O17P3 → phosphate_H3O4P + NAD(+)_C21H27N7O14P2 in the mitochondrion. NADP phosphatase (EC 3.1.2.-), no gene assigned.
- NAD(+)_C21H27N7O14P2 → nicotinamide_C6H6N2O + 5-deoxy-D-ribofuranos-5-yl-ADP_C15H23N5O14P2 in the mitochondrion. NAD+ nucleosidase, mitochondrial (EC 3.2.2.5), no gene assigned.
- nicotinamide_C6H6N2O ⇌ nicotinate_C6H5NO2 + NH3_H3N in the mitochondrion. Nicotinamidase (EC 3.5.1.19), encoded by PNC1.
- NH3_H3N + ATP_C10H16N5O13P3 + deamido-NAD(+)_C21H26N6O15P2 → AMP_C10H14N5O7P + diphosphate_H4O7P2 + NAD(+)_C21H27N7O14P2 in the mitochondrion. Glutamine-dependent NAD(+) synthetase (EC 6.3.5.1), encoded by QNS1.
- ATP_C10H16N5O13P3 + NAD(+)_C21H27N7O14P2 → ADP_C10H15N5O10P2 + NADP(+)_C21H28N7O17P3 in the mitochondrion. ATP-NADH kinase (EC 2.7.1.-), encoded by YEF1.
- ATP_C10H16N5O13P3 + NAD(+)_C21H27N7O14P2 → ADP_C10H15N5O10P2 + NADP(+)_C21H28N7O17P3 in the mitochondrion. NAD(+) kinase (EC 2.7.1.23), encoded by UTR1.
- nicotinate_C6H5NO2 + 5-phospho-alpha-D-ribose 1-diphosphate_C5H13O14P3 → nicotinate D-ribonucleotide_C11H14NO9P + diphosphate_H4O7P2 in the mitochondrion. Nicotinate phosphoribosyltransferase (EC 2.4.2.11), encoded by NPT1.
- nicotinate D-ribonucleotide_C11H14NO9P + ATP_C10H16N5O13P3 → diphosphate_H4O7P2 + deamido-NAD(+)_C21H26N6O15P2 in the mitochondrion. Nicotinamide-nucleotide adenylyltransferase 1 (EC 2.7.7.1), encoded by NMA1.
- phosphate_H3O4P + adenosine_C10H13N5O4 ⇌ adenine_C5H5N5 + alpha-D-ribose 1-phosphate_C5H11O8P in the mitochondrion. Purine nucleoside phosphorylase (EC 2.4.2.1), encoded by PNP1.
- guanosine_C10H13N5O5 + phosphate_H3O4P ⇌ guanine_C5H5N5O + alpha-D-ribose 1-phosphate_C5H11O8P in the mitochondrion. Purine nucleoside phosphorylase (EC 2.4.2.1), encoded by PNP1.
- 5-phospho-alpha-D-ribose 1-diphosphate_C5H13O14P3 + quinolinate_C7H5NO4 → nicotinate D-ribonucleotide_C11H14NO9P + CO2_CO2 + diphosphate_H4O7P2 in the mitochondrion. Nicotinate-nucleotide pyrophosphorylase [carboxylating] (EC 2.4.2.19), encoded by BNA6.